# Valine, leucine and isoleucine biosynthesis - Streptococcus suis SS12 (serotype 1/2)
KEGG pathway suo00290
Organism: Streptococcus suis SS12 (serotype 1/2) (Prokaryotes > Bacteria > Bacilli > Streptococcus)
Genes are placed on KEGG's reference pathway by orthology. The organism may not use every step.
Class: Metabolism > Amino acid metabolism

[Valine/isoleucine biosynthesis, pyruvate => valine / 2-oxobutanoate => isoleucine (module M00019, complete in this genome)]
Step 1: Pyruvate => (S)-2-Acetolactate. (S)-2-Acetolactate + CO2 <=> 2 Pyruvate (R00226, EC 2.2.1.6). Catalysed by acetolactate synthase I/II/III large subunit: SSU12_1823; acetolactate synthase I/III small subunit: ilvH (SSU12_1822).
Step 2: (S)-2-Acetolactate <=> 3-Hydroxy-3-methyl-2-oxobutanoic acid (R05071, EC 1.1.1.86). Catalysed by ketol-acid reductoisomerase: SSU12_1821.
Step 3: 3-Hydroxy-3-methyl-2-oxobutanoic acid <=> (R)-2,3-Dihydroxy-3-methylbutanoate. (R)-2,3-Dihydroxy-3-methylbutanoate + NADP+ <=> 3-Hydroxy-3-methyl-2-oxobutanoic acid + NADPH + H+ (R04440, EC 1.1.1.86). Catalysed by ketol-acid reductoisomerase: SSU12_1821.
- Alternative to steps 2-3: (S)-2-Acetolactate => (R)-2,3-Dihydroxy-3-methylbutanoate. (R)-2,3-Dihydroxy-3-methylbutanoate + NADP+ <=> (S)-2-Acetolactate + NADPH + H+ (R04439, EC 1.1.1.86). Catalysed by ketol-acid reductoisomerase: SSU12_1821.
Step 4: (R)-2,3-Dihydroxy-3-methylbutanoate => 3-Methyl-2-oxobutanoic acid. (R)-2,3-Dihydroxy-3-methylbutanoate <=> 3-Methyl-2-oxobutanoic acid + H2O (R04441, EC 4.2.1.9). Catalysed by dihydroxy-acid dehydratase: SSU12_1828.
Step 5: 3-Methyl-2-oxobutanoic acid => L-Valine. L-Valine + 2-Oxoglutarate <=> 3-Methyl-2-oxobutanoic acid + L-Glutamate (R01214, EC 2.6.1.42). Catalysed by branched-chain amino acid aminotransferase: SSU12_0717.
Step 6: New starting compound: 2-Oxobutanoate => (S)-2-Aceto-2-hydroxybutanoate. Pyruvate + 2-Oxobutanoate <=> (S)-2-Aceto-2-hydroxybutanoate + CO2 (R08648, EC 2.2.1.6). Catalysed by acetolactate synthase I/II/III large subunit: SSU12_1823; acetolactate synthase I/III small subunit: ilvH.
Step 7: (S)-2-Aceto-2-hydroxybutanoate <=> (R)-3-Hydroxy-3-methyl-2-oxopentanoate (R05069, EC 1.1.1.86). Catalysed by ketol-acid reductoisomerase: SSU12_1821.
Step 8: (R)-3-Hydroxy-3-methyl-2-oxopentanoate <=> (R)-2,3-Dihydroxy-3-methylpentanoate. (R)-2,3-Dihydroxy-3-methylpentanoate + NADP+ <=> (R)-3-Hydroxy-3-methyl-2-oxopentanoate + NADPH + H+ (R05068, EC 1.1.1.86). Catalysed by ketol-acid reductoisomerase: SSU12_1821.
Step 9: (R)-2,3-Dihydroxy-3-methylpentanoate => (S)-3-Methyl-2-oxopentanoic acid. (R)-2,3-Dihydroxy-3-methylpentanoate <=> (S)-3-Methyl-2-oxopentanoic acid + H2O (R05070, EC 4.2.1.9). Catalysed by dihydroxy-acid dehydratase: SSU12_1828.
Step 10: (S)-3-Methyl-2-oxopentanoic acid => L-Isoleucine. L-Isoleucine + 2-Oxoglutarate <=> (S)-3-Methyl-2-oxopentanoic acid + L-Glutamate (R02199, EC 2.6.1.42). Catalysed by branched-chain amino acid aminotransferase: SSU12_0717.

[Leucine biosynthesis, 2-oxoisovalerate => 2-oxoisocaproate (module M00432, complete in this genome)]
Step 1: 3-Methyl-2-oxobutanoic acid + Acetyl-CoA => alpha-Isopropylmalate. alpha-Isopropylmalate + CoA <=> Acetyl-CoA + 3-Methyl-2-oxobutanoic acid + H2O (R01213, EC 2.3.3.13). Catalysed by 2-isopropylmalate synthase: SSU12_1885.
Step 2: alpha-Isopropylmalate <=> (2R,3S)-3-Isopropylmalate. alpha-Isopropylmalate <=> 2-Isopropylmaleate + H2O (R03968, EC 4.2.1.33). Catalysed by 3-isopropylmalate/(R)-2-methylmalate dehydratase large subunit: SSU12_1883; 3-isopropylmalate/(R)-2-methylmalate dehydratase small subunit: leuD (SSU12_1882). Then: (2R,3S)-3-Isopropylmalate <=> 2-Isopropylmaleate + H2O (R04001, EC 4.2.1.33). Catalysed by 3-isopropylmalate/(R)-2-methylmalate dehydratase large subunit: SSU12_1883; 3-isopropylmalate/(R)-2-methylmalate dehydratase small subunit: leuD.
Step 3: (2R,3S)-3-Isopropylmalate => 4-Methyl-2-oxopentanoate. (2R,3S)-3-Isopropylmalate + NAD+ <=> (2S)-2-Isopropyl-3-oxosuccinate + NADH + H+ (R04426, EC 1.1.1.85). Catalysed by 3-isopropylmalate dehydrogenase: SSU12_1884. Then: 4-Methyl-2-oxopentanoate + CO2 <=> (2S)-2-Isopropyl-3-oxosuccinate (R01652). Non-enzymatic.

[Isoleucine biosynthesis, pyruvate => 2-oxobutanoate (module M00535, partly present)]
Step 1: Pyruvate => (R)-2-Methylmalate. Reaction R07399. No gene is listed for this step.
Step 2: (R)-2-Methylmalate => 2-Methylmaleate. (R)-2-Methylmalate <=> 2-Methylmaleate + H2O (R03896, EC 4.2.1.35). Catalysed by 3-isopropylmalate/(R)-2-methylmalate dehydratase large subunit: SSU12_1883; 3-isopropylmalate/(R)-2-methylmalate dehydratase small subunit: leuD.
Step 3: 2-Methylmaleate => D-erythro-3-Methylmalate. 2-Methylmaleate + H2O <=> D-erythro-3-Methylmalate (R03898, EC 4.2.1.35). Catalysed by 3-isopropylmalate/(R)-2-methylmalate dehydratase large subunit: SSU12_1883; 3-isopropylmalate/(R)-2-methylmalate dehydratase small subunit: leuD.
Step 4: D-erythro-3-Methylmalate => 2-Oxobutanoate. 2-Oxobutanoate + CO2 + NADH + H+ <=> D-erythro-3-Methylmalate + NAD+ (R00994, EC 1.1.1.85). Catalysed by 3-isopropylmalate dehydrogenase: SSU12_1884.

[Further reactions]
- L-Threonine => 2-Oxobutanoate. L-Threonine <=> 2-Oxobutanoate + Ammonia (R00996, EC 4.3.1.19). Catalysed by threonine dehydratase: SSU12_1820.
- 3-Methyl-2-oxobutanoic acid <=> L-Valine. L-Valine + Pyruvate <=> 3-Methyl-2-oxobutanoic acid + L-Alanine (R01215, EC 2.6.1.66). Catalysed by alanine-synthesizing transaminase: SSU12_0326.
- L-Leucine <=> 4-Methyl-2-oxopentanoate. L-Leucine + 2-Oxoglutarate <=> 4-Methyl-2-oxopentanoate + L-Glutamate (R01090, EC 2.6.1.42). Catalysed by branched-chain amino acid aminotransferase: SSU12_0717.

[Modules complete in this genome]
- Valine/isoleucine biosynthesis, pyruvate => valine / 2-oxobutanoate => isoleucine (M00019)
- Isoleucine biosynthesis, threonine => 2-oxobutanoate => isoleucine (M00570)
- Leucine biosynthesis, 2-oxoisovalerate => 2-oxoisocaproate (M00432)
